Cardiolipin Biosynthesis CL(14:0/15:0/15:1(9Z)/26:1(11Z)) (SMP0007873, PW008731)

Organism: Saccharomyces cerevisiae
Category: Metabolic

Description:
The biosynthesis of cardiolipin (CL) begins in the endoplasmic reticulum. Glycerone phosphate interacts with an NADPH resulting in the release of NADP and glycerol 3-phosphate. Glycerol 3-phosphate reacts with glycerol-3-phosphate O-acyltransferase resulting in the release of 1-acyl-sn-glycerol 3-phosphate (lysophosphatidic acid or LysoPA). The resulting compound reacts with an acyl-CoA via lysophosphatidate acyltransferase, resulting in the release of a phosphatidic acid (PA or 1,2-diacyl-sn-glycerol 3-phosphate). Phosphatidic acid is transported to the mitochondrial outer membrane. Once in, it gets transported into the mitochondrial inner membrane. The phosphatidic acid reacts with cytidine triphosphate through a phosphatidate cytidyltransferase resulting in the release of a CDP-diacylglycerol (CDP-DG). The resulting compound reacts with a glycerol 3-phosphate through a CDP-diacylglycerol-glycerol-3-phosphate 3-phosphatidyltransferase resulting in the release of cytidine monophosphate and phosphatidylglycerophosphate (PGP). PGP reacts with phosphatidylglycerophosphatase GEP4 resulting in the release of phosphatidylglycerol (PG). PG reacts with a CDP-DG through a cardiolipin synthase resulting in the release of CL and cytidine monophosphate. Cardiolipin remodelling begins with the removal of an acyl chain to form 1-monolysocardiolipin (1-MLCL) via the lipase Cld1p. This is followed by the enzyme Taz1p transferring an acyl chain from a phospholipid (e.g. phosphatidylcholine) to reform cardiolipin.

Reactions:
1. Hydrogen Ion + Glycerone phosphate + NADPH => NADP + Glycerol 3-phosphate
2. (2E)-Hexadecenoyl-CoA + Glycerol 3-phosphate => Coenzyme A + 1-palmitoylglycerol 3-phosphate; catalysed by Glycerol-3-phosphate O-acyltransferase (GPT2, SCT1)
3. Palmityl-CoA + 1-palmitoylglycerol 3-phosphate => Coenzyme A + PA(14:0/15:0); catalysed by oleoyl-CoA: lysophosphatidate acyltransferase (LOA1, ALE1, TGL4, SLC1, TGL5)
4. Transport: PA(14:0/15:0) [Mitochondrial Outer Membrane] => PA(14:0/15:0) [Inner Membrane]; transporter: Ups1/Mdm35p heterodimer (UPS1, MDM35)
5. Transport: PA(14:0/15:0) [Endoplasmic Reticulum] => PA(14:0/15:0) [Mitochondrial Outer Membrane]; transporter: ERMES COMPLEX (MMM1, MDM12, MDM10, MDM34)
6. Cytidine triphosphate + PA(14:0/15:0) + Hydrogen Ion => CDP-DG(14:0/15:0) + Pyrophosphate; catalysed by Phosphatidate cytidylyltransferase (CDS1, TAM41); EC 2.7.7.41
7. CDP-DG(14:0/15:0) + Glycerol 3-phosphate => Cytidine monophosphate + Hydrogen Ion + PGP(14:0/15:0); catalysed by CDP-diacylglycerol--glycerol-3-phosphate 3-phosphatidyltransferase (PGS1); EC 2.7.8.5
8. Water + PGP(14:0/15:0) => PG(14:0/15:0) + Phosphate; catalysed by Phosphatidylglycerophosphatase GEP4, mitochondrial (GEP4); EC 3.1.3.27
9. CDP-DG(15:1(9Z)/26:1(11Z)) + PG(14:0/15:0) => Cytidine monophosphate + CL(14:0/15:0/15:1(9Z)/26:1(11Z)) + Hydrogen Ion; catalysed by Cardiolipin synthase (CMP-forming) (CRD1); EC 2.7.8.41
10. CL(14:0/15:0/15:1(9Z)/26:1(11Z)) => CL(14:0/15:0/15:1(9Z)/26:1(11Z)) (the change is not specified)
11. CL(14:0/15:0/15:1(9Z)/26:1(11Z)) => 1-MLCL(0:0/14:0/15:0/15:1(9Z)); catalysed by lipase Cldp1 (CENPK1137D_3078)
12. 1-MLCL(0:0/14:0/15:0/15:1(9Z)) => 2-MLCL(14:0/15:0/15:1(9Z)/0:0)
13. 2-MLCL(14:0/15:0/15:1(9Z)/0:0) => 2-MLCL(14:0/15:0/15:1(9Z)/0:0) (the change is not specified)
14. 2-MLCL(14:0/15:0/15:1(9Z)/0:0) => CL(14:0/15:0/15:1(9Z)/26:1(11Z)); catalysed by transacylase Taz1p (CENPK1137D_1833)

Proteins:
Glycerol-3-phosphate O-acyltransferase 2 (GPT2, P36148); Glycerol-3-phosphate O-acyltransferase 1 (SCT1, P32784); acyl-CoA:lyso-phospholipid acyltransferase (ALE1, Q08548); Probable 1-acyl-sn-glycerol-3-phosphate acyltransferase (SLC1, P33333); Lipase 4 (TGL4, P36165); Lysophosphatidic acid:oleoyl-CoA acyltransferase 1 (LOA1, Q06508); Lipase 5 (TGL5, Q12043); CDP-diacylglycerol--glycerol-3-phosphate 3-phosphatidyltransferase (PGS1, P25578); Phosphatidate cytidylyltransferase, mitochondrial (TAM41, P53230); Phosphatidylglycerophosphatase GEP4, mitochondrial (GEP4, P38812); Protein UPS1, mitochondrial (UPS1, Q05776); Mitochondrial distribution and morphology protein 34 (MDM34, P53083); Phosphatidate cytidylyltransferase (CDS1, P38221); Mitochondrial distribution and morphology protein 35 (MDM35, O60200); Maintenance of mitochondrial morphology protein 1 (MMM1, P41800); Mitochondrial distribution and morphology protein 10 (MDM10, P18409); Mitochondrial distribution and morphology protein 12 (MDM12, Q92328); Cardiolipin synthase (CMP-forming) (CRD1, Q07560); lipase Cldp1 (CENPK1137D_3078, N1P9W4); transacylase Taz1p (CENPK1137D_1833, N1NWI7)

Metabolites:
(2E)-Hexadecenoyl-CoA; 1-MLCL(0:0/14:0/15:0/15:1(9Z)); 1-palmitoylglycerol 3-phosphate; 2-MLCL(14:0/15:0/15:1(9Z)/0:0); CDP-DG(14:0/15:0); CDP-DG(15:1(9Z)/26:1(11Z)); CL(14:0/15:0/15:1(9Z)/26:1(11Z)); Coenzyme A; Cytidine monophosphate; Cytidine triphosphate; Glycerol 3-phosphate; Glycerone phosphate; Hydrogen Ion; NADP; NADPH; PA(14:0/15:0); PG(14:0/15:0); PGP(14:0/15:0); Palmityl-CoA; Phosphate; Pyrophosphate; Water